# Ascorbate and aldarate metabolism - Vibrio vulnificus CMCP6
KEGG pathway vvu00053
Organism: Vibrio vulnificus CMCP6 (Prokaryotes > Bacteria > other Gammaproteobacteria > Vibrio)
Genes are placed on KEGG's reference pathway by orthology. The organism may not use every step.
Class: Metabolism > Carbohydrate metabolism

[Ascorbate degradation, ascorbate => D-xylulose-5P (module M00550, complete in this genome)]
(1) Ascorbate => L-Ascorbate 6-phosphate. Protein N(pi)-phospho-L-histidine + Ascorbate <=> Protein histidine + L-Ascorbate 6-phosphate (R07671, EC 2.7.1.194). Catalysed by ascorbate PTS system EIIA or EIIAB component: VV2_0860, VV2_1081; ascorbate PTS system EIIB component: VV2_0861, VV2_1080; ascorbate PTS system EIIC component: VV2_0862.
(2) L-Ascorbate 6-phosphate => 3-Dehydro-L-gulonate 6-phosphate. L-Ascorbate 6-phosphate + H2O <=> 3-Dehydro-L-gulonate 6-phosphate (R07677, EC 3.1.1.-). Catalysed by L-ascorbate 6-phosphate lactonase: VV2_1078.
(3) 3-Dehydro-L-gulonate 6-phosphate => L-Xylulose 5-phosphate. 3-Dehydro-L-gulonate 6-phosphate + H+ <=> L-Xylulose 5-phosphate + CO2 (R07125, EC 4.1.1.85). Catalysed by 3-dehydro-L-gulonate-6-phosphate decarboxylase: VV2_1084.
(4) L-Xylulose 5-phosphate => L-Ribulose 5-phosphate. L-Ribulose 5-phosphate <=> L-Xylulose 5-phosphate (R03244, EC 5.1.3.22). Catalysed by L-ribulose-5-phosphate 3-epimerase: VV2_1085.
(5) L-Ribulose 5-phosphate <=> D-Xylulose 5-phosphate (R05850, EC 5.1.3.4). Catalysed by L-ribulose-5-phosphate 4-epimerase: VV2_1082.

[Further reactions]
UDP-glucose => UDP-glucuronate. UDP-glucose + H2O + 2 NAD+ <=> UDP-glucuronate + 2 NADH + 2 H+ (R00286, EC 1.1.1.22). Catalysed by UDPglucose 6-dehydrogenase: VV1_0774.

[Modules complete in this genome]
Ascorbate degradation, ascorbate => D-xylulose-5P (M00550)
